One subsystem of iMM1415 (pascalaldo/bigg_models_data), a genome-scale metabolic model of Mus musculus: 6 reactions and 2 genes.

1. Thiamin pyrophosphatase, mitochondrial, EC 3.6.1, 3.6.1.-, 3.6.1.15
   Thiamine diphosphate + H2O => H+ + Phosphate + Thiamin monophosphate  (mitochondrion)

2. Thiamin pyrophosphatase, EC 3.6.1, 3.6.1.-, 3.6.1.15
   Thiamine diphosphate + H2O => Phosphate + Thiamin monophosphate + H+  (cytosol)

3. Thiamin phosphatase, EC 3.1.3.2
   Thiamin monophosphate + H2O => Phosphate + Thiamin  (cytosol)

4. Thiamine diphosphokinase, EC 2.7.6.2
   Thiamin + ATP C10H12N5O13P3 => AMP C10H12N5O7P + Thiamine diphosphate + H+  (cytosol)
   Genes: Tpk1

5. Thiamine diphosphate kinase, EC 2.7.4.15, 2.7.6.2
   Thiamine diphosphate + ATP C10H12N5O13P3 => Thiamin triphosphate C12H16N4O10P3S + ADP C10H12N5O10P2  (cytosol)

6. Thiamine-triphosphatase, EC 3.6.1.28
   Thiamin triphosphate C12H16N4O10P3S + H2O => Phosphate + Thiamine diphosphate + H+  (cytosol)
   Genes: Thtpa

Subsystem: Thiamine Metabolism